One subsystem of 91891.57 (emmamglass/PATHGENN), a genome-scale metabolic model of Legionella pneumophila subsp. pneumophila: 16 reactions and 23 genes.
The model file names no subsystems; reactions are grouped by the subsystem or pathway that their identifiers have in BiGG, VMH, KEGG or MetaCyc, so a group may be only a fragment of its pathway.
Gene identifiers with a prefix, such as lph:LPV_3381, appear to be sequence matches in KEGG and can belong to other species.

1. sedoheptulose 7-phosphate isomerase, EC 5.3.1.28
   Sedoheptulose7-phosphate ⇌ D-Glycero-D-manno-heptose7-phosphate  (cytosol)
   Genes: lph:LPV_3381

2. D-glycero-alpha-D-manno-heptose 7-phosphate aldose-ketose-isomerase, EC 5.3.1.28
   Sedoheptulose7-phosphate ⇌ (5R)-5-[(1R)-1-hydroxy-2-(phosphonatooxy)ethyl]-alpha-D-lyxopyranose  (cytosol)
   Genes: lph:LPV_3381

3. 2-Dehydro-3-deoxy-D-octonate-8-phosphate, EC 2.5.1.55, 4.1.2.16
   D-Arabinose5-phosphate + H2O + Phosphoenolpyruvate → Phosphate + 3-Deoxy-D-manno-octulosonate8-phosphate  (cytosol)
   Genes: lpn:lpg1182

4. 3-Deoxy-Manno-Octulosonate-8-Phosphatase, EC 3.1.3.45
   3-Deoxy-D-manno-octulosonate8-phosphate + H2O → KDO + Phosphate  (cytosol)
   Genes: lph:LPV_0966

5. CTP:3-deoxy-D-manno-octulosonate cytidylyltransferase, EC 2.7.7.38
   CTP + KDO → CMP-KDO + PPi + H+  (cytosol)
   Genes: lpp:lpp1894

6. Cmp-3-Deoxy-D-Manno-Oct-2-Ulosonate:(Kdo)-Lipid Iva 3-Deoxy-D-Manno-Oct-2-Ulosonate Transferase, EC 2.4.99.13
   KDO-lipid IV(A) + CMP-KDO ⇌ kdo2-lipid iva + CMP + H+  (cytosol)
   Genes: hhl:Halha_2401 or lph:LPV_2611

7. LAUROYLACYLTRAN-RXN, EC 2.3.1.-, 2.3.1.241
   kdo2-lipid iva + Dodecanoyl-ACP ⇌ Lauroyl-KDO2-lipid IV(A) + ACP  (cytosol)
   Genes: lph:LPV_0457 or lph:LPV_3322 or lph:LPV_3323

8. (R)-3-Hydroxytetradecanoly-[Acyl-Carrier-Protein]:Udp-N-Acetyl-Glucosamine 3-O-(3-Hydroxytetradecanoyl)Transferase, EC 2.3.1.129
   UDP-N-acetylglucosamine + HMA + H+ ⇌ UDP-3-O-(beta-hydroxymyristoyl)-N-acetylglucosamine + ACP  (cytosol)
   Genes: lpo:LPO_0581 or lph:LPV_3326

9. LpxC deacetylase, EC 3.5.1.108
   H2O + UDP-3-O-(beta-hydroxymyristoyl)-N-acetylglucosamine ⇌ Acetate + UDP-3-O-(beta-hydroxymyristoyl)-D-glucosamine  (cytosol)
   Genes: lpn:lpg2608

10. (3R)-3-Hydroxymyristoyl-[Acyl-Carrier Protein]:Udp-3-O-[(3R)-3-Hydroxymyristoyl]-Alpha-D-Glucosamine N-Acetyltransferase, EC 2.3.1.191
   UDP-2,3-bis(3-hydroxytetradecanoyl)glucosamine + ACP ⇌ UDP-3-O-(beta-hydroxymyristoyl)-D-glucosamine + HMA  (cytosol)
   Genes: lpu:LPE509_03139 or lgt:E4T54_06310 or lpp:lpp0571 or lph:LPV_3325

11. Cmp-3-Deoxy-D-Manno-Oct-2-Ulosonate:Lipid Iva 3-Deoxy-D-Manno-Oct-2-Ulosonate Transferase, EC 2.4.99.12
   CMP-KDO + Lipid IV(A) ⇌ KDO-lipid IV(A) + CMP + H+  (cytosol)
   Genes: hhl:Halha_2401 or lph:LPV_2611

12. Udp-2,3-Diacylglucosamine Pyrophosphatase, EC 3.6.1.54
   H2O + UDP-2,3-bis(3-hydroxytetradecanoyl)glucosamine → 2 H+ + UMP + Lipid X  (cytosol)
   Genes: lph:LPV_1687

13. Udp-2,3-Bis(3-Hydroxytetradecanoyl)Glucosamine:2,3-Bis-(3-Hydroxytetradecanoyl)-Alpha-D-Glucosaminyl-1-Phosphate 2,3-Bis(3-Hydroxytetradecanoyl)-Glucosaminyltransferase, EC 2.4.1.182
   Lipid X + UDP-2,3-bis(3-hydroxytetradecanoyl)glucosamine ⇌ UDP + Lipid A disaccharide  (cytosol)
   Genes: lpp:lpp3014 or lpp:lpp1325 or bacc:BRDCF_p905

14. Lipid-A 4'-Kinase, EC 2.7.1.130
   Lipid A disaccharide + ATP ⇌ Lipid IV(A) + ADP + H+  (cytosol)
   Genes: nco:AAW31_10885 or lpp:lpp1781

15. D-Glycero-Alpha-D-Manno-Heptose 1,7-Bisphosphate 7-Phosphohydrolase, EC 3.1.3.83
   (5R)-5-[(1R)-1-hydroxy-2-(phosphonatooxy)ethyl]-1-O-phosphonato-alpha-D-lyxopyranose + H2O ⇌ 1-O-phosphonato-D-glycero-alpha-D-manno-heptopyranose + Phosphate  (cytosol)
   Genes: lph:LPV_2111

16. D-Glycero-Beta-D-Manno-Heptose 1,7-Bisphosphate 7-Phosphohydrolase, EC 3.1.3.82
   D-Glycero-D-manno-heptose1-7-bisphosphate + H2O ⇌ D-Glycero-D-manno-heptose1-phosphate + Phosphate  (cytosol)
   Genes: lph:LPV_2111

Genes: lpo:LPO_0581, lph:LPV_3326, lph:LPV_3381, lpu:LPE509_03139, lgt:E4T54_06310, lpp:lpp0571, lph:LPV_3325, nco:AAW31_10885, lpp:lpp1781, lph:LPV_0966, lpn:lpg1182, lpp:lpp3014, lpp:lpp1325, bacc:BRDCF_p905, lph:LPV_0457, lph:LPV_3322, lph:LPV_3323, lpp:lpp1894, hhl:Halha_2401, lph:LPV_2611, lph:LPV_1687, lpn:lpg2608, lph:LPV_2111

Subsystem: Lipopolysaccharide biosynthesis